# Cardiolipin Biosynthesis CL(18:1(9Z)/18:4(6Z,9Z,12Z,15Z)/18:1(9Z)/22:6(4Z,7Z,10Z,13Z,16Z,19Z)) (SMP0653464)

Organism: Rattus norvegicus
Category: Metabolite Pathway / Metabolic

## Summary
Cardiolipin (CL) is an important component of the inner mitochondrial membrane where it constitutes about 20% of the total lipid composition. It is essential for the optimal function of numerous enzymes that are involved in mitochondrial energy metabolism (Wikipedia). Cardiolipin biosynthesis occurs mainly in the mitochondria, but there also exists an alternative synthesis route for CDP-diacylglycerol that takes place in the endoplasmic reticulum. This second route may supplement this pathway. All membrane-localized enzymes are coloured dark green in the image. First, dihydroxyacetone phosphate (or glycerone phosphate) from glycolysis is used by the cytosolic enzyme glycerol-3-phosphate dehydrogenase [NAD(+)] to synthesize sn-glycerol 3-phosphate. Second, the mitochondrial outer membrane enzyme glycerol-3-phosphate acyltransferase esterifies an acyl-group to the sn-1 position of sn-glycerol 3-phosphate to form 1-acyl-sn-glycerol 3-phosphate (lysophosphatidic acid or LPA). Third, the enzyme 1-acyl-sn-glycerol-3-phosphate acyltransferase converts LPA into phosphatidic acid (PA or 1,2-diacyl-sn-glycerol 3-phosphate) by esterifying an acyl-group to the sn-2 position of the glycerol backbone. PA is then transferred to the inner mitochondrial membrane to continue cardiolipin synthesis. Fourth, magnesium-dependent phosphatidate cytidylyltransferase catalyzes the conversion of PA into CDP-diacylglycerol. Fifth, CDP-diacylglycerol--glycerol-3-phosphate 3-phosphatidyltransferase synthesizes phosphatidylglycerophosphate (PGP). Sixth, phosphatidylglycerophosphatase and protein-tyrosine phosphatase dephosphorylates PGP to form phosphatidylglycerol (PG). Last, cardiolipin synthase catalyzes the synthesis of cardiolipin by transferring a phosphatidyl group from a second CDP-diacylglycerol to PG. It requires a divalent metal cation cofactor.

## References
PMID 15057822, PMID 22673903, PMID 15489334, PMID 15632090